Path2Models BMID000000142653: Aminoacyl-tRNA biosynthesis
Organism: Mycobacterium tuberculosis H37Rv
22 reactions and 24 genes.
The model assigns no subsystems; reactions are grouped by the KEGG pathway of their KEGG reaction, so a group may be only a fragment of its pathway. Arrows are two-way because the pipeline did not curate directions.

1. 10-Formyltetrahydrofolate:L-methionyl-tRNA N-formyltransferase, EC 2.1.2.9
   (6S)-5,6,7,8-tetrahydrofolate + N-formylmethionyl-tRNA(fMet) <-> 10-formyltetrahydrofolate(2-) + Met-tRNA(Met)  (intracellular)
   Genes: RVBD_1406

2. L-Methionine:tRNAMet ligase (AMP-forming), EC 6.1.1.10
   H(+) + diphosphate(3-) + AMP + Met-tRNA(Met) <-> ATP + L-methionine zwitterion + tRNA(Met)  (intracellular)
   Genes: RVBD_1007c

3. L-Cysteine:tRNA(Cys) ligase (AMP-forming), EC 6.1.1.16
   H(+) + ATP + L-cysteine zwitterion + tRNA(Cys) <-> diphosphate(3-) + AMP + L-cysteinyl-tRNA(Cys)  (intracellular)
   Genes: RVBD_3580c

4. L-glutamate:tRNA(Glu) ligase (AMP-forming), EC 6.1.1.17, 6.1.1.24
   ATP + L-glutamate + tRNA(Glu) <-> diphosphate(3-) + AMP + L-glutamyl-tRNA(Glu)  (intracellular)
   Genes: RVBD_2992c

5. Glu-tRNA(Gln):L-glutamine amido-ligase(ADP-forming), EC 6.3.5.7
   H2O + ATP + L-glutamine zwitterion + L-glutamyl-tRNA(Glu) <-> 2 H(+) + ADP + L-glutamate + Gln-tRNA(Gln) + phosphate  (intracellular)
   Genes: RVBD_3009c or RVBD_3011c or RVBD_3012c

6. Asp-tRNA(Asn):L-glutamine amido-ligase (ADP-forming), EC 6.3.5.6
   H2O + ATP + L-glutamine zwitterion + L-aspartyl-tRNA(Asn) <-> 2 H(+) + ADP + L-glutamate + Asn-tRNA(Asn) + phosphate  (intracellular)
   Genes: RVBD_3009c or RVBD_3011c or RVBD_3012c

7. L-Isoleucine:tRNA(Ile) ligase (AMP-forming), EC 6.1.1.5
   H(+) + diphosphate(3-) + AMP + L-isoleucyl-tRNA(Ile) <-> L-isoleucine zwitterion + ATP + tRNA(Ile)  (intracellular)
   Genes: RVBD_1536

8. L-Histidine:tRNA(His) ligase (AMP-forming), EC 6.1.1.21
   H(+) + diphosphate(3-) + AMP + L-histidyl-tRNA(His) <-> L-histidine zwitterion + ATP + tRNA(His)  (intracellular)
   Genes: RVBD_2580c

9. L-Phenylalanine:tRNA(Ala) ligase (AMP-forming), EC 6.1.1.20
   H(+) + diphosphate(3-) + AMP + L-phenylalanyl-tRNA(Phe) <-> ATP + tRNA(Phe) + L-phenylalanine  (intracellular)
   Genes: RVBD_1649 or RVBD_1650

10. L-Arginine:tRNA(Arg) ligase (AMP-forming), EC 6.1.1.19
   2 H(+) + diphosphate(3-) + AMP + Arg-tRNA(Arg) <-> ATP + L-argininium(1+) + tRNA(Arg)  (intracellular)
   Genes: RVBD_1292

11. glycine:tRNA(Gly) ligase (AMP-forming), EC 6.1.1.14
   H(+) + diphosphate(3-) + AMP + glycyl-tRNA(Gly) <-> glycine + ATP + tRNA(Gly)  (intracellular)
   Genes: RVBD_2357c

12. L-Aspartate:tRNA(Asp) ligase (AMP-forming), EC 6.1.1.12, 6.1.1.23
   ATP + L-aspartate(1-) + tRNA(Asp) <-> diphosphate(3-) + AMP + L-aspartyl-tRNA(Asn)  (intracellular)
   Genes: RVBD_2572c

13. L-Serine:tRNA(Ser) ligase (AMP-forming), EC 6.1.1.11
   H(+) + diphosphate(3-) + AMP + L-seryl-tRNA(Ser) <-> ATP + L-serine + tRNA(Ser)  (intracellular)
   Genes: RVBD_3834c

14. L-serine:tRNASec ligase (AMP-forming), EC 6.1.1.11
   H(+) + ATP + L-serine + tRNA(Sec) <-> diphosphate(3-) + AMP + L-seryl-tRNA(Sec)  (intracellular)
   Genes: RVBD_3834c

15. L-Valine:tRNAVal ligase (AMP-forming), EC 6.1.1.9
   H(+) + diphosphate(3-) + AMP + L-valyl-tRNA(Val) <-> L-valine zwitterion + ATP + tRNA(Val)  (intracellular)
   Genes: RVBD_2448c

16. L-Alanine:tRNA(Ala) ligase (AMP-forming), EC 6.1.1.7
   H(+) + diphosphate(3-) + AMP + Ala-tRNA(Ala) <-> ATP + L-alanine zwitterion + tRNA(Ala)  (intracellular)
   Genes: RVBD_2555c

17. L-Lysine:tRNALys ligase (AMP-forming), EC 6.1.1.6
   H(+) + ATP + L-lysinium(1+) + MNXM95609 <-> diphosphate(3-) + AMP + L-lysyl-tRNA(Lys)  (intracellular)
   Genes: RVBD_1640c or RVBD_3598c

18. L-Leucine:tRNA(Leu) ligase (AMP-forming), EC 6.1.1.4
   H(+) + diphosphate(3-) + AMP + Leu-tRNA(Leu) <-> L-leucine zwitterion + ATP + tRNA(Leu)  (intracellular)
   Genes: RVBD_0041

19. L-Threonine:tRNA(Thr) ligase (AMP-forming), EC 6.1.1.3
   H(+) + diphosphate(3-) + AMP + L-threonyl-tRNA(Thr) <-> L-threonine zwitterion + ATP + tRNA(Thr)  (intracellular)
   Genes: RVBD_2614c

20. L-Tryptophan -tRNA(Trp) ligase (AMP-forming), EC 6.1.1.2
   H(+) + diphosphate(3-) + AMP + L-tryptophyl-tRNA(Trp) <-> ATP + tRNA(Trp) + L-tryptophan zwitterion  (intracellular)
   Genes: RVBD_3336c

21. L-Tyrosine:tRNA(Tyr) ligase (AMP-forming), EC 6.1.1.1
   H(+) + diphosphate(3-) + AMP + L-tyrosyl-tRNA(Tyr) <-> ATP + L-tyrosine zwitterion + tRNA(Tyr)  (intracellular)
   Genes: RVBD_1689

22. L-proline:tRNA(Pro) ligase (AMP-forming), EC 6.1.1.15
   H(+) + diphosphate(3-) + AMP + L-prolyl-tRNA(Pro) <-> L-proline + ATP + tRNA(Pro)  (intracellular)
   Genes: RVBD_2845c

Genes: RVBD_1406, RVBD_2992c, RVBD_1536, RVBD_2580c, RVBD_1649, RVBD_1650, RVBD_1292, RVBD_3580c, RVBD_2357c, RVBD_2572c, RVBD_3834c, RVBD_1007c, RVBD_2448c, RVBD_2555c, RVBD_1640c, RVBD_3598c, RVBD_0041, RVBD_2614c, RVBD_3336c, RVBD_1689, RVBD_2845c, RVBD_3009c, RVBD_3011c, RVBD_3012c